One subsystem of blankName (saracardoso/Metabolic_Models), a genome-scale metabolic model of Homo sapiens: 17 reactions and 14 genes.

1. MAR03240, EC 1.3.8.7, 1.3.8.8, 1.3.8.9, 1.3.99.-
   (13Z)-eicosenoyl-CoA + FAD -> FADH2 + trans,cis-2,13-eicosadienoyl-CoA  (mitochondria)
   Genes: ACADVL or ACADL or ACADM or ACAD9

2. MAR03241, EC 4.2.1.17
   H2O + trans,cis-2,13-eicosadienoyl-CoA -> 3(S)-hydroxy-13-cis-eicosenoyl-CoA  (mitochondria)
   Genes: HADHA and EHHADH and ECHS1

3. MAR03242, EC 1.1.1.35, 1.1.1.211
   3(S)-hydroxy-13-cis-eicosenoyl-CoA + NAD+ -> 3-oxo-13-cis-eicosenoyl-CoA + H+ + NADH  (mitochondria)
   Genes: HSD17B10 and HADHA and HADH

4. MAR03243, EC 2.3.1.16, 1.1.1.211
   3-oxo-13-cis-eicosenoyl-CoA + CoA -> acetyl-CoA + cis-vaccenoyl-CoA  (mitochondria)
   Genes: HADHA and HADHB and ACAA2

5. MAR03244, EC 1.3.8.7, 1.3.8.8, 1.3.8.9, 1.3.99.-
   cis-vaccenoyl-CoA + FAD -> FADH2 + trans,cis-octadeca-2,11-dienoyl-CoA  (mitochondria)
   Genes: ACADVL or ACADL or ACADM or ACAD9

6. MAR03245, EC 4.2.1.17
   H2O + trans,cis-octadeca-2,11-dienoyl-CoA -> (S)-3-hydroxy-11-cis-octadecenoyl-CoA  (mitochondria)
   Genes: HADHA and EHHADH and ECHS1

7. MAR03246, EC 1.1.1.35, 1.1.1.211
   (S)-3-hydroxy-11-cis-octadecenoyl-CoA + NAD+ -> 3-oxo-11-cis-octadecenoyl-CoA + H+ + NADH  (mitochondria)
   Genes: HSD17B10 and HADHA and HADH

8. MAR03247, EC 2.3.1.16, 1.1.1.211
   3-oxo-11-cis-octadecenoyl-CoA + CoA -> acetyl-CoA + palmitoleoyl-CoA  (mitochondria)
   Genes: HADHA and HADHB and ACAA2

9. MAR03250, EC 1.3.8.7, 1.3.8.8, 1.3.8.9, 1.3.99.-
   FAD + palmitoleoyl-CoA -> FADH2 + trans,cis-hexadeca-2,9-dienoyl-CoA  (mitochondria)
   Genes: ACADVL or ACADL or ACADM or ACAD9
   Evidence: PMID 1047780, 8973539, 11135616

10. MAR03252, EC 4.2.1.17
   H2O + trans,cis-hexadeca-2,9-dienoyl-CoA -> (S)-3-hydroxypalmitoleoyl-CoA  (mitochondria)
   Genes: HADHA and EHHADH and ECHS1
   Evidence: PMID 9920399, 10407780, 9568246, 7923814

11. MAR03254, EC 1.1.1.35, 1.1.1.211
   (S)-3-hydroxypalmitoleoyl-CoA + NAD+ -> 3-oxopalmitoleoyl-CoA + H+ + NADH  (mitochondria)
   Genes: HSD17B10 and HADHA and HADH
   Evidence: PMID 7923814, 8319713, 11427448, 9920399

12. MAR03256, EC 2.3.1.16, 1.1.1.211
   3-oxopalmitoleoyl-CoA + CoA -> (7Z)-tetradecenoyl-CoA + acetyl-CoA  (mitochondria)
   Genes: HADHA and HADHB and ACAA2
   Evidence: PMID 7923814, 9920399, 9568246

13. MAR03258, EC 1.3.8.7, 1.3.8.8, 1.3.8.9, 1.3.99.-
   (7Z)-tetradecenoyl-CoA + FAD -> FADH2 + trans,cis-myristo-2,7-dienoyl-CoA  (mitochondria)
   Genes: ACADVL or ACADL or ACADM or ACAD9
   Evidence: PMID 1047780, 8973539, 11135616

14. MAR03260, EC 4.2.1.17
   H2O + trans,cis-myristo-2,7-dienoyl-CoA -> cis-(3S)-hydroxytetradec-7-enoyl-CoA  (mitochondria)
   Genes: HADHA and EHHADH and ECHS1
   Evidence: PMID 9568246, 7923814, 9920399, 10407780

15. MAR03262, EC 1.1.1.35, 1.1.1.211
   cis-(3S)-hydroxytetradec-7-enoyl-CoA + NAD+ -> 3-oxomyrist-7-enoyl-CoA + H+ + NADH  (mitochondria)
   Genes: HSD17B10 and HADHA and HADH
   Evidence: PMID 8319713, 11427448, 9920399, 7923814

16. MAR03264, EC 2.3.1.16, 1.1.1.211
   3-oxomyrist-7-enoyl-CoA + CoA -> (5Z)-dodecenoyl-CoA + acetyl-CoA  (mitochondria)
   Genes: HADHA and HADHB and ACAA2
   Evidence: PMID 9920399, 9568246, 7923814

17. MAR03272, EC 5.3.3.8, 5.3.3.-
   (2E)-dodecenoyl-CoA <-> (5Z)-dodecenoyl-CoA  (mitochondria)
   Genes: ECH1 or ECI1 or ECI2
   Evidence: PMID 8486162

Subsystem: Beta oxidation of unsaturated fatty acids (n-7) (mitochondrial)